One subsystem of 1437453.6 (emmamglass/ProbioticsAndWomensHealth), a genome-scale metabolic model of Streptomyces leeuwenhoekii: 6 reactions and 18 genes.
The model file names no subsystems; reactions are grouped by the subsystem or pathway that their identifiers have in BiGG, VMH, KEGG or MetaCyc, so a group may be only a fragment of its pathway.
The model names genes by KEGG entries, such as sle:sle_50530. These are probably homologs, not this organism's own genes.

reaction | equation | compartment | EC | gene rule | PMID
Udp-N-Acetylmuramoyl-L-Alanyl-D-Glutamyl-L-Lysine:Alanyl-D-Alanine Ligase (Adp-Forming) | UDP-N-acetylmuramoyl-L-alanyl-D-glutamyl-L-lysine + ATP + Ala-Ala <=> UDP-N-acetylmuramoyl-L-alanyl-D-glutamyl-L-lysyl-D-alanyl-D-alanine + ADP + Phosphate + H+ | cytosol | 6.3.2.10 | sle:sle_50530 or dsf:UWK_01734 or halk:CUU95_12670 or upv:EJN92_15370 or hmo:HM1_1592 | -
Undecaprenyl-diphosphate phosphohydrolase | Bactoprenyl diphosphate + H2O => Undecaprenylphosphate + Phosphate + 2 H+ | cytosol | 3.6.1.27 | afo:Afer_1259 or psed:DM292_00360 or ccs:CCNA_03113 or sle:sle_57780 or sle:sle_37920 or mno:Mnod_0154 or our:CEQ07_09325 or asr:WL1483_2242 or salo:EF888_17980 or cuj:CUL131002_2085c | -
Udpmurac(Oyl-L-Ala-D-Gamma-Glu-L-Lys-D-Ala-D-Ala):Undecaprenyl-Phosphate Phospho-N-Acetylmuramoyl-Pentapeptide-Transferase | UDPMurAc(oyl-L-Ala-D-gamma-Glu-L-Lys-D-Ala-D-Ala) + Undecaprenylphosphate <=> MurAc(oyl-L-Ala-D-gamma-Glu-L-Lys-D-Ala-D-Ala)-diphospho- undecaprenol + UMP | cytosol | 2.7.8.13 | scw:TU94_09015 | -
Udp-N-Acetylmuramoyl-L-Alanyl-Gamma-D-Glutamyl-Meso-2,6-Diaminopimeloyl-D-Alanyl-D-Alanine:Undecaprenyl-Phosphate Phospho-N-Acetylmuramoyl-Pentapeptide-Transferase | Undecaprenylphosphate + UDP-N-acetylmuramoyl-L-alanyl-D-glutamyl-6-carboxy-L-lysyl-D-alanyl- D-alanine <=> UMP + Undecaprenyl-diphospho-N-acetylmuramoyl-L-alanyl-D-glutamyl-meso-2-6-diaminopimeloyl-D-alanyl-D-alanine | cytosol | 2.7.8.13 | scw:TU94_09015 | -
Udp-N-Acetyl-D-Glucosamine:Undecaprenyl-Diphospho-N-Acetylmuramoyl-L-Alanyl-Gamma-D-Glutamyl-Meso-2,6-Diaminopimeloyl-D-Alanyl-D-Alanine 4-Beta-N-Acetylglucosaminlytransferase | Undecaprenyl-diphospho-N-acetylmuramoyl-L-alanyl-D-glutamyl-meso-2-6-diaminopimeloyl-D-alanyl-D-alanine + UDP-N-acetylglucosamine <=> Undecaprenyl-diphospho-N-acetylmuramoyl--N-acetylglucosamine-L-ala-D-glu-meso-2-6-diaminopimeloyl-D-ala-D-ala + UDP | cytosol | 2.4.1.227 | lxy:O159_16300 or scw:TU94_09000 | -
Udp-N-Acetyl-D-Glucosamine:N-Acetyl-Alpha-D-Muramyl(Oyl-L-Ala-Gamma-D-Glu-L-Lys-D-Ala-D-Ala)-Diphosphoundecaprenol 4-Beta-N-Acetylglucosaminlytransferase | MurAc(oyl-L-Ala-D-gamma-Glu-L-Lys-D-Ala-D-Ala)-diphospho- undecaprenol + UDP-N-acetylglucosamine <=> Undecaprenyl-diphospho-N-acetylmuramoyl-(N-acetylglucosamine)-L-alanyl-gamma-D-glutamyl-L-lysyl-D-alanyl-D-alanine + UDP | cytosol | 2.4.1.227 | lxy:O159_16300 or scw:TU94_09000 | -

Subsystem: Peptidoglycan biosynthesis